A KEGG organism pathway
Organism: Pantoea sp. X85 (Prokaryotes > Bacteria > Enterobacteria > Pantoea)
Projected from a reference pathway through KEGG orthologs, so not all of it need apply to this organism.
Only part of this genome's gene assignments is listed here.

## Reaction sequence 1 (genes listed for only part of it)
1. D-Glucose 1-phosphate => dTDP-glucose. dTTP + D-Glucose 1-phosphate <=> Diphosphate + dTDP-glucose (R02328, EC 2.7.7.24). Catalysed by glucose-1-phosphate thymidylyltransferase: rfbA (P6287_00765).
2. dTDP-glucose => dTDP-4-oxo-6-deoxy-D-glucose. dTDP-glucose <=> dTDP-4-oxo-6-deoxy-D-glucose + H2O (R06513, EC 4.2.1.46). Catalysed by dTDP-glucose 4,6-dehydratase: rfbB (P6287_00760).
3. dTDP-4-oxo-6-deoxy-D-glucose => dTDP-4-dehydro-beta-L-rhamnose. Reaction R06514.
4. dTDP-4-dehydro-beta-L-rhamnose => dTDP-L-rhamnose. Reaction R02777.

## Further reactions
* D-Glucose 1-phosphate <=> D-Glucose 6-phosphate (R08639, EC 5.4.2.2). Catalysed by phosphoglucomutase: pgm (P6287_05790).
* D-Glucose => D-Glucose 6-phosphate. ATP + D-Glucose <=> ADP + D-Glucose 6-phosphate (R00299, EC 2.7.1.2). Catalysed by glucokinase: glk (P6287_13815).

Name of this pathway: Streptomycin biosynthesis - Pantoea sp. X85
KEGG pathway pane00521
Class: Metabolism > Biosynthesis of other secondary metabolites

Streptomycin is an aminocyclitol-aminoglycoside antibiotic produced by Streptomyces griseus. Streptomycin consists of aminocyclitol (streptidine), 6-deoxyhexose (streptose), and N-methyl-L-glucosamine moieties, which are formed by independent biosynthetic pathways. All of the moieties are derived from D-glucose. The streptidine moiety is synthesized via myo-inositol, which is then oxidized at C-1 and transaminated to give scyllo-inosamine. After phosphorylation, the compound is transamidinated by arginine. The same procedure is repeated at the C-3 position. The streptose moiety is made from D-glucose via a dTDP-glucose pathway. The exact biosynthetic route for the N-methyl-L-glucosamine moiety is unknown, though the biosynthetic gene cluster have been proposed.
